AGORA 1.03 Propionibacterium granulosum DSM 20700: Vitamin B12 metabolism
Organism: Propionibacterium granulosum DSM 20700
30 reactions and 17 genes.

1. Cobinamide adenyltransferase, EC 2.5.1.17
   ATP + Cobinamide + H+ ⇌ Adenosyl cobinamide + triphosphate(5-)  (cytosol)
   Genes: g.207782.CDS.612 or g.207782.CDS.1531

2. Adenosyl cobinamide kinase, EC 2.7.1.156
   Adenosyl cobinamide + ATP → Adenosyl cobinamide phosphate + ADP + H+  (cytosol)
   Genes: g.207782.CDS.1629

3. Adenosyl cobinamide phosphate guanyltransferase, EC 2.7.7.62
   Adenosyl cobinamide phosphate + GTP + H+ → Adenosine-GDP-cobinamide + Diphosphate  (cytosol)
   Genes: g.207782.CDS.1629

4. Adenosylcobalamin 5-phosphate synthase, EC 2.7.8.26
   Adenosine-GDP-cobinamide + N1-(alpha-D-ribosyl)-5,6-dimethylbenzimidazole → Adenosylcobalamin + GMP + H+  (cytosol)
   Genes: g.207782.CDS.1518

5. Adenosyl cobinamide kinase (GTP)
   Adenosyl cobinamide + GTP → Adenosyl cobinamide phosphate + GDP + H+  (cytosol)
   Genes: g.207782.CDS.1629

6. precorrin-2 C20-methyltransferase, EC 2.1.1.151
   S-Adenosyl-L-methionine + cobalt-precorrin 2 → S-Adenosyl-L-homocysteine + cobalt-precorrin 3 + H+  (cytosol)
   Genes: g.207782.CDS.1287

7. S adenosyl L methionine precorrin 1 C methyltransferase
   S-Adenosyl-L-methionine + Precorrin 1 ⇌ S-Adenosyl-L-homocysteine + dihydrosirohydrochlorin  (cytosol)
   Genes: g.207782.CDS.1118 or g.207782.CDS.1517

8. S adenosyl L methionine uroporphyrinogen III C methyltransferase
   S-Adenosyl-L-methionine + Uroporphyrinogen III ⇌ S-Adenosyl-L-homocysteine + H+ + Precorrin 1  (cytosol)
   Genes: g.207782.CDS.1517 or g.207782.CDS.1118

9. precorrin-2 C20-methyltransferase, EC 2.1.1.130
   S-Adenosyl-L-methionine + dihydrosirohydrochlorin → S-Adenosyl-L-homocysteine + H+ + Precorrin 3 A  (cytosol)
   Genes: g.207782.CDS.1287

10. precorrin-3B C17-methyltransferase, EC 2.1.1.131
   S-Adenosyl-L-methionine + cobalt-precorrin 3 → S-Adenosyl-L-homocysteine + cobalt-precorrin 4  (cytosol)
   Genes: g.207782.CDS.1001

11. precorrin-4 C11-methyltransferase, EC 2.1.1.133
   S-Adenosyl-L-methionine + cobalt-precorrin 4 → S-Adenosyl-L-homocysteine + cobalt-precorrin 5 + H+  (cytosol)
   Genes: g.207782.CDS.1181

12. Precorrin-5 C1-methyltransferase, step 1
   cobalt-precorrin 5 + H2O → acetaldehyde + Cobalt-precorrin-5b + H+  (cytosol)
   Genes: g.207782.CDS.1001

13. precorrin-6A reductase, EC 1.3.1.54
   cobalt-precorrin 6 + H+ + NADPH → cobalt-dihydro-precorrin 6 + NADP+  (cytosol)
   Genes: g.207782.CDS.1374

14. precorrin-6Y C5,15-methyltransferase (decarboxylating), EC 2.1.1.132
   2 S-Adenosyl-L-methionine + cobalt-dihydro-precorrin 6 → 2 S-Adenosyl-L-homocysteine + CO2 + cobalt-precorrin 8 + H+  (cytosol)
   Genes: g.207782.CDS.1576

15. precorrin-8X methylmutase, EC 5.4.99.60
   cobalt-precorrin 8 ⇌ Cobyrinate  (cytosol)
   Genes: g.207782.CDS.1056 or g.207782.CDS.899

16. Cob(II)yrinate a,c-diamide synthase (glutamine-hydrolysing)
   2 ATP + Cobyrinate + 2 L-glutamine + H2O → 2 ADP + Cob(II)yrinate a,c diamide + 2 L-glutamate(1-) + H+ + Diphosphate  (cytosol)
   Genes: g.207782.CDS.1827

17. cob(I)yrinic acid a,c-diamide adenosyltransferase, EC 2.5.1.17
   ATP + Cob(I)yrinate a,c diamide + H+ → Adenosyl cobyrinate diamide + triphosphate(5-)  (cytosol)
   Genes: g.207782.CDS.612 or g.207782.CDS.1531

18. adenosylcobyric acid synthase (glutamine-hydrolysing), EC 6.3.5.10
   Adenosyl cobyrinate diamide + 4 ATP + 4 L-glutamine + 4 H2O → adenosyl-cobyric acid + 4 ADP + 4 L-glutamate(1-) + 4 H+ + 4 phosphate  (cytosol)
   Genes: g.207782.CDS.1283

19. adenosylcobinamide-phosphate synthase, EC 6.3.1.10
   adenosyl-cobyric acid + 1-Aminopropan-2-ol + ATP → Adenosyl cobinamide + ADP + H+ + phosphate  (cytosol)
   Genes: g.207782.CDS.1425

20. adenosylcobinamide-phosphate synthase, EC 6.3.1.10
   adenosyl-cobyric acid + D-1-Aminopropan-2-ol O-phosphate + ATP → Adenosyl cobinamide phosphate + ADP + H+ + phosphate  (cytosol)
   Genes: g.207782.CDS.1425

21. precorrin-3B C17-methyltransferase, EC 2.1.1.131
   S-Adenosyl-L-methionine + Precorrin 3B → S-Adenosyl-L-homocysteine + 3 H+ + Precorrin 4  (cytosol)
   Genes: g.207782.CDS.1001

22. precorrin-4 C11-methyltransferase, EC 2.1.1.133
   S-Adenosyl-L-methionine + Precorrin 4 → S-Adenosyl-L-homocysteine + H+ + Precorrin 5  (cytosol)
   Genes: g.207782.CDS.1181

23. Precorrin 5 <=> Precorrin 6X, EC 2.1.1.152
   S-Adenosyl-L-methionine + H2O + Precorrin 5 → acetate + S-Adenosyl-L-homocysteine + H+ + Precorrin 6A  (cytosol)
   Genes: g.207782.CDS.1324

24. precorrin-6A reductase, EC 1.3.1.54
   H+ + NADPH + Precorrin 6A → NADP+ + Precorrin 6B  (cytosol)
   Genes: g.207782.CDS.1374

25. precorrin-6Y C5,15-methyltransferase (decarboxylating), EC 2.1.1.132
   2 S-Adenosyl-L-methionine + Precorrin 6B → 2 S-Adenosyl-L-homocysteine + CO2 + 2 H+ + Precorrin 8  (cytosol)
   Genes: g.207782.CDS.1576

26. precorrin-8X methylmutase, EC 5.4.99.61
   H+ + Precorrin 8 → Hydrogenobyrinate  (cytosol)
   Genes: g.207782.CDS.1056 or g.207782.CDS.899

27. Hydrogenobyrinate  <=> Hydrogenobyrinate a,c diamide
   2 ATP + 2 L-glutamine + H2O + Hydrogenobyrinate → 2 ADP + 2 L-glutamate(1-) + H+ + Hydrogenobyrinate a,c diamide + Diphosphate  (cytosol)
   Genes: g.207782.CDS.1827

28. alpha-ribazole 5-phosphate phosphatase, EC 3.1.3.73
   N1-(5-Phospho-alpha-D-ribosyl)-5,6-dimethylbenzimidazole + H2O → phosphate + N1-(alpha-D-ribosyl)-5,6-dimethylbenzimidazole  (cytosol)
   Genes: unknown gene

29. sirohydrochlorin ferrochelatase, EC 4.99.1.4
   Fe2+ + sirohydrochlorin → 3 H+ + Siroheme  (cytosol)
   Genes: g.207782.CDS.1118

30. threonine-phosphate decarboxylase
   H+ + L-Threonine O-3-phosphate → D-1-Aminopropan-2-ol O-phosphate + CO2  (cytosol)
   Genes: g.207782.CDS.1827

Genes: g.207782.CDS.1629, g.207782.CDS.1425, g.207782.CDS.1283, g.207782.CDS.1518, g.207782.CDS.612, g.207782.CDS.1531, g.207782.CDS.1287, g.207782.CDS.1001, g.207782.CDS.1181, g.207782.CDS.1576, g.207782.CDS.1374, g.207782.CDS.1056, g.207782.CDS.899, g.207782.CDS.1827, g.207782.CDS.1118, g.207782.CDS.1517, g.207782.CDS.1324